Pathway: Biosynthesis of amino acids - Streptococcus thermophilus MN-ZLW-002
KEGG pathway stw01230
Organism: Streptococcus thermophilus MN-ZLW-002 (Prokaryotes > Bacteria > Bacilli > Streptococcus)
Projected from a reference pathway through KEGG orthologs, so not all of it need apply to this organism.
Class: Pathway map

This map presents a modular architecture of the biosynthesis pathways of twenty amino acids, which may be viewed as consisting of the core part and its extensions. The core part is the KEGG module for conversion of three-carbon compounds from glyceraldehyde-3P to pyruvate, together with the pathways around serine and glycine. This KEGG module is the most conserved one in the KEGG MODULE database and is found in almost all the completely sequenced genomes. The extensions are the pathways containing the reaction modules RM001, RM033, RM032, and RM002 for biosynthesis of branched-chain amino acids (left) and basic amino acids (bottom), and the pathways for biosynthesis of histidine and aromatic amino acids (top right). It is interesting to note that the so-called essential amino acids that cannot be synthesized in human and other organisms generally appear in these extensions. Furthermore, the bottom extension of basic amino acids appears to be most divergent containing multiple pathways for lysine biosynthesis and multiple gene sets for arginine biosynthesis.

## Valine/isoleucine biosynthesis, pyruvate => valine / 2-oxobutanoate => isoleucine (module M00019, complete in this genome)
(1) Pyruvate => (S)-2-Acetolactate. (S)-2-Acetolactate + CO2 <=> 2 Pyruvate (R00226, EC 2.2.1.6). Catalysed by acetolactate synthase I/II/III large subunit: Y1U_C0958, Y1U_C1758; acetolactate synthase I/III small subunit: Y1U_C1757.
(2) (S)-2-Acetolactate <=> 3-Hydroxy-3-methyl-2-oxobutanoic acid (R05071, EC 1.1.1.86). Catalysed by ketol-acid reductoisomerase: Y1U_C1756.
(3) 3-Hydroxy-3-methyl-2-oxobutanoic acid => (R)-2,3-Dihydroxy-3-methylbutanoate. (R)-2,3-Dihydroxy-3-methylbutanoate + NADP+ <=> 3-Hydroxy-3-methyl-2-oxobutanoic acid + NADPH + H+ (R04440, EC 1.1.1.86). Catalysed by ketol-acid reductoisomerase: Y1U_C1756.
* Alternative to steps 2-3: (S)-2-Acetolactate => (R)-2,3-Dihydroxy-3-methylbutanoate. (R)-2,3-Dihydroxy-3-methylbutanoate + NADP+ <=> (S)-2-Acetolactate + NADPH + H+ (R04439, EC 1.1.1.86). Catalysed by ketol-acid reductoisomerase: Y1U_C1756.
(4) (R)-2,3-Dihydroxy-3-methylbutanoate => 3-Methyl-2-oxobutanoic acid. (R)-2,3-Dihydroxy-3-methylbutanoate <=> 3-Methyl-2-oxobutanoic acid + H2O (R04441, EC 4.2.1.9). Catalysed by dihydroxy-acid dehydratase: Y1U_C1499, Y1U_C1759.
(5) 3-Methyl-2-oxobutanoic acid <=> L-Valine. L-Valine + 2-Oxoglutarate <=> 3-Methyl-2-oxobutanoic acid + L-Glutamate (R01214, EC 2.6.1.42). Catalysed by branched-chain amino acid aminotransferase: Y1U_C0567.
(6) New starting compound: 2-Oxobutanoate => (S)-2-Aceto-2-hydroxybutanoate. Pyruvate + 2-Oxobutanoate <=> (S)-2-Aceto-2-hydroxybutanoate + CO2 (R08648, EC 2.2.1.6). Catalysed by acetolactate synthase I/II/III large subunit: Y1U_C0958, Y1U_C1758; acetolactate synthase I/III small subunit: Y1U_C1757.
(7) (S)-2-Aceto-2-hydroxybutanoate <=> (R)-3-Hydroxy-3-methyl-2-oxopentanoate (R05069, EC 1.1.1.86). Catalysed by ketol-acid reductoisomerase: Y1U_C1756.
(8) (R)-3-Hydroxy-3-methyl-2-oxopentanoate => (R)-2,3-Dihydroxy-3-methylpentanoate. (R)-2,3-Dihydroxy-3-methylpentanoate + NADP+ <=> (R)-3-Hydroxy-3-methyl-2-oxopentanoate + NADPH + H+ (R05068, EC 1.1.1.86). Catalysed by ketol-acid reductoisomerase: Y1U_C1756.
(9) (R)-2,3-Dihydroxy-3-methylpentanoate => (S)-3-Methyl-2-oxopentanoic acid. (R)-2,3-Dihydroxy-3-methylpentanoate <=> (S)-3-Methyl-2-oxopentanoic acid + H2O (R05070, EC 4.2.1.9). Catalysed by dihydroxy-acid dehydratase: Y1U_C1499, Y1U_C1759.
(10) (S)-3-Methyl-2-oxopentanoic acid <=> L-Isoleucine. L-Isoleucine + 2-Oxoglutarate <=> (S)-3-Methyl-2-oxopentanoic acid + L-Glutamate (R02199, EC 2.6.1.42). Catalysed by branched-chain amino acid aminotransferase: Y1U_C0567.

## Methionine biosynthesis, aspartate => homoserine => methionine (module M00017, complete in this genome)
(1) L-Aspartate => 4-Phospho-L-aspartate. ATP + L-Aspartate <=> ADP + 4-Phospho-L-aspartate (R00480, EC 2.7.2.4). Catalysed by aspartate kinase: Y1U_C0363.
(2) 4-Phospho-L-aspartate => L-Aspartate 4-semialdehyde. L-Aspartate 4-semialdehyde + Orthophosphate + NADP+ <=> 4-Phospho-L-aspartate + NADPH + H+ (R02291, EC 1.2.1.11). Catalysed by aspartate-semialdehyde dehydrogenase: Y1U_C1213.
(3) L-Aspartate 4-semialdehyde => L-Homoserine. L-Homoserine + NAD+ <=> L-Aspartate 4-semialdehyde + NADH + H+ (R01773, EC 1.1.1.3). Catalysed by homoserine dehydrogenase: Y1U_C0451. Alternatively: L-Homoserine + NADP+ <=> L-Aspartate 4-semialdehyde + NADPH + H+ (R01775, EC 1.1.1.3). Catalysed by homoserine dehydrogenase: Y1U_C0451.
(4) L-Homoserine => O-Succinyl-L-homoserine. Succinyl-CoA + L-Homoserine <=> CoA + O-Succinyl-L-homoserine (R01777, EC 2.3.1.46). Catalysed by homoserine O-succinyltransferase/O-acetyltransferase: Y1U_C1125.
(5) O-Succinyl-L-homoserine => L-Cystathionine. O-Succinyl-L-homoserine + L-Cysteine <=> L-Cystathionine + Succinate (R03260, EC 2.5.1.48). Catalysed by cystathionine gamma-synthase: Y1U_C0337.
(6) From the product of step 3: L-Homoserine => O-Phospho-L-homoserine. ATP + L-Homoserine <=> ADP + O-Phospho-L-homoserine (R01771, EC 2.7.1.39). Catalysed by homoserine kinase: Y1U_C0452.
(7) O-Phospho-L-homoserine => L-Cystathionine. Reaction R13363. No gene is listed for this step.
(8) L-Cystathionine => L-Homocysteine. L-Cystathionine + H2O <=> L-Homocysteine + Ammonia + Pyruvate (R01286, EC 4.4.1.13). Catalysed by cysteine-S-conjugate beta-lyase: Y1U_C1015; cysteine-S-conjugate beta-lyase: Y1U_C0338.
(9) L-Homocysteine => L-Methionine. 5-Methyltetrahydropteroyltri-L-glutamate + L-Homocysteine <=> Tetrahydropteroyltri-L-glutamate + L-Methionine (R04405, EC 2.1.1.14). Catalysed by 5-methyltetrahydropteroyltriglutamate--homocysteine methyltransferase: Y1U_C0753.

## Histidine biosynthesis, PRPP => histidine (module M00026, complete in this genome)
(1) 5-Phospho-alpha-D-ribose 1-diphosphate => 1-(5-Phospho-D-ribosyl)-ATP. 1-(5-Phospho-D-ribosyl)-ATP + Diphosphate <=> ATP + 5-Phospho-alpha-D-ribose 1-diphosphate (R01071, EC 2.4.2.17). Catalysed by ATP phosphoribosyltransferase: Y1U_C1140; ATP phosphoribosyltransferase regulatory subunit: Y1U_C1141.
(2) 1-(5-Phospho-D-ribosyl)-ATP => Phosphoribosyl-AMP. 1-(5-Phospho-D-ribosyl)-ATP + H2O <=> Phosphoribosyl-AMP + Diphosphate (R04035, EC 3.6.1.31). Catalysed by phosphoribosyl-ATP pyrophosphohydrolase: Y1U_C1133.
(3) Phosphoribosyl-AMP => 5-(5-Phospho-D-ribosylaminoformimino)-1-(5-phosphoribosyl)-imidazole-4-carboxamide. Phosphoribosyl-AMP + H2O <=> 5-(5-Phospho-D-ribosylaminoformimino)-1-(5-phosphoribosyl)-imidazole-4-carboxamide (R04037, EC 3.5.4.19). Catalysed by phosphoribosyl-AMP cyclohydrolase: Y1U_C1134.
(4) 5-(5-Phospho-D-ribosylaminoformimino)-1-(5-phosphoribosyl)-imidazole-4-carboxamide <=> N-(5'-Phospho-D-1'-ribulosylformimino)-5-amino-1-(5''-phospho-D-ribosyl)-4-imidazolecarboxamide (R04640, EC 5.3.1.16). Catalysed by phosphoribosylformimino-5-aminoimidazole carboxamide ribotide isomerase: Y1U_C1136.
(5) N-(5'-Phospho-D-1'-ribulosylformimino)-5-amino-1-(5''-phospho-D-ribosyl)-4-imidazolecarboxamide => D-erythro-1-(Imidazol-4-yl)glycerol 3-phosphate. N-(5'-Phospho-D-1'-ribulosylformimino)-5-amino-1-(5''-phospho-D-ribosyl)-4-imidazolecarboxamide + L-Glutamine <=> D-erythro-1-(Imidazol-4-yl)glycerol 3-phosphate + 1-(5'-Phosphoribosyl)-5-amino-4-imidazolecarboxamide + L-Glutamate (R04558, EC 4.3.2.10). Catalysed by imidazole glycerol-phosphate synthase subunit HisF: Y1U_C1135; imidazole glycerol-phosphate synthase subunit HisH: Y1U_C1137.
(6) D-erythro-1-(Imidazol-4-yl)glycerol 3-phosphate => 3-(Imidazol-4-yl)-2-oxopropyl phosphate. D-erythro-1-(Imidazol-4-yl)glycerol 3-phosphate <=> 3-(Imidazol-4-yl)-2-oxopropyl phosphate + H2O (R03457, EC 4.2.1.19). Catalysed by imidazoleglycerol-phosphate dehydratase: Y1U_C1138.
(7) 3-(Imidazol-4-yl)-2-oxopropyl phosphate => L-Histidinol phosphate. L-Histidinol phosphate + 2-Oxoglutarate <=> 3-(Imidazol-4-yl)-2-oxopropyl phosphate + L-Glutamate (R03243, EC 2.6.1.9). Catalysed by histidinol-phosphate aminotransferase: Y1U_C1142.
(8) L-Histidinol phosphate => L-Histidinol. L-Histidinol phosphate + H2O <=> L-Histidinol + Orthophosphate (R03013, EC 3.1.3.15). Catalysed by histidinol-phosphatase (PHP family): Y1U_C1149.
(9) L-Histidinol => L-Histidinal. L-Histidinol + NAD+ <=> L-Histidinal + NADH + H+ (R03012, EC 1.1.1.23). Catalysed by histidinol dehydrogenase: Y1U_C1139.
(10) L-Histidinal => L-Histidine. L-Histidinal + H2O + NAD+ <=> L-Histidine + NADH + H+ (R01163, EC 1.1.1.23). Catalysed by histidinol dehydrogenase: Y1U_C1139.

## Tryptophan biosynthesis, chorismate => tryptophan (module M00023, complete in this genome)
(1) Chorismate => Anthranilate. Chorismate + Ammonia <=> Anthranilate + Pyruvate + H2O (R00985, EC 4.1.3.27). Catalysed by anthranilate synthase component I: Y1U_C1487; anthranilate synthase component II: Y1U_C1486. Alternatively: Chorismate + L-Glutamine <=> Anthranilate + Pyruvate + L-Glutamate (R00986, EC 4.1.3.27). Catalysed by anthranilate synthase component I: Y1U_C1487; anthranilate synthase component II: Y1U_C1486.
(2) Anthranilate => N-(5-Phospho-D-ribosyl)anthranilate. N-(5-Phospho-D-ribosyl)anthranilate + Diphosphate <=> Anthranilate + 5-Phospho-alpha-D-ribose 1-diphosphate (R01073, EC 2.4.2.18). Catalysed by anthranilate phosphoribosyltransferase: Y1U_C1485.
(3) N-(5-Phospho-D-ribosyl)anthranilate <=> 1-(2-Carboxyphenylamino)-1-deoxy-D-ribulose 5-phosphate (R03509, EC 5.3.1.24). Catalysed by phosphoribosylanthranilate isomerase: Y1U_C1483.
(4) 1-(2-Carboxyphenylamino)-1-deoxy-D-ribulose 5-phosphate => Indoleglycerol phosphate. 1-(2-Carboxyphenylamino)-1-deoxy-D-ribulose 5-phosphate <=> Indoleglycerol phosphate + CO2 + H2O (R03508, EC 4.1.1.48). Catalysed by indole-3-glycerol phosphate synthase: Y1U_C1484.
(5) Indoleglycerol phosphate => L-Tryptophan. L-Serine + Indoleglycerol phosphate <=> L-Tryptophan + D-Glyceraldehyde 3-phosphate + H2O (R02722, EC 4.2.1.20). Catalysed by tryptophan synthase alpha chain: Y1U_C1481; tryptophan synthase beta chain: Y1U_C1482.

## Glycolysis, core module involving three-carbon compounds (module M00002, complete in this genome)
(1) Glycerone phosphate <=> D-Glyceraldehyde 3-phosphate. D-Glyceraldehyde 3-phosphate <=> Glycerone phosphate (R01015, EC 5.3.1.1). Catalysed by triosephosphate isomerase (TIM): Y1U_C0470.
(2) D-Glyceraldehyde 3-phosphate <=> 3-Phospho-D-glyceroyl phosphate. D-Glyceraldehyde 3-phosphate + Orthophosphate + NAD+ <=> 3-Phospho-D-glyceroyl phosphate + NADH + H+ (R01061, EC 1.2.1.12). Catalysed by glyceraldehyde 3-phosphate dehydrogenase (phosphorylating): Y1U_C1676.
(3) 3-Phospho-D-glyceroyl phosphate <=> 3-Phospho-D-glycerate. ATP + 3-Phospho-D-glycerate <=> ADP + 3-Phospho-D-glyceroyl phosphate (R01512, EC 2.7.2.3). Catalysed by phosphoglycerate kinase: Y1U_C1670.
(4) 3-Phospho-D-glycerate <=> 2-Phospho-D-glycerate. 2-Phospho-D-glycerate <=> 3-Phospho-D-glycerate (R01518, EC 5.4.2.11). Catalysed by 2,3-bisphosphoglycerate-dependent phosphoglycerate mutase: Y1U_C1108.
(5) 2-Phospho-D-glycerate <=> Phosphoenolpyruvate. 2-Phospho-D-glycerate <=> Phosphoenolpyruvate + H2O (R00658, EC 4.2.1.11). Catalysed by enolase 1/2/3: Y1U_C0609.
(6) Phosphoenolpyruvate => Pyruvate. ATP + Pyruvate <=> ADP + Phosphoenolpyruvate (R00200, EC 2.7.1.40). Catalysed by pyruvate kinase: Y1U_C1099.

## Ornithine biosynthesis, glutamate => ornithine (module M00028, complete in this genome)
(1) L-Glutamate => N-Acetyl-L-glutamate. Acetyl-CoA + L-Glutamate <=> CoA + N-Acetyl-L-glutamate (R00259, EC 2.3.1.1). Catalysed by glutamate N-acetyltransferase / amino-acid N-acetyltransferase: Y1U_C0447.
(2) N-Acetyl-L-glutamate => N-Acetyl-L-glutamate 5-phosphate. ATP + N-Acetyl-L-glutamate <=> ADP + N-Acetyl-L-glutamate 5-phosphate (R02649, EC 2.7.2.8). Catalysed by acetylglutamate kinase: Y1U_C0448.
(3) N-Acetyl-L-glutamate 5-phosphate => N-Acetyl-L-glutamate 5-semialdehyde. N-Acetyl-L-glutamate 5-semialdehyde + Orthophosphate + NADP+ <=> N-Acetyl-L-glutamate 5-phosphate + NADPH + H+ (R03443, EC 1.2.1.38). Catalysed by N-acetyl-gamma-glutamyl-phosphate reductase: Y1U_C0446.
(4) N-Acetyl-L-glutamate 5-semialdehyde => N-Acetylornithine. N-Acetylornithine + 2-Oxoglutarate <=> N-Acetyl-L-glutamate 5-semialdehyde + L-Glutamate (R02283, EC 2.6.1.11). Catalysed by acetylornithine/N-succinyldiaminopimelate aminotransferase: Y1U_C0449.
(5) N-Acetylornithine => L-Ornithine. N-Acetylornithine + L-Glutamate <=> L-Ornithine + N-Acetyl-L-glutamate (R02282, EC 2.3.1.35). Catalysed by glutamate N-acetyltransferase / amino-acid N-acetyltransferase: Y1U_C0447.

## Serine biosynthesis, glycerate-3P => serine (module M00020, complete in this genome)
(1) 3-Phospho-D-glycerate <=> 3-Phosphonooxypyruvate. 3-Phospho-D-glycerate + NAD+ <=> 3-Phosphonooxypyruvate + NADH + H+ (R01513, EC 1.1.1.95). Catalysed by D-3-phosphoglycerate dehydrogenase / 2-oxoglutarate reductase: Y1U_C1422.
(2) 3-Phosphonooxypyruvate <=> O-Phospho-L-serine. O-Phospho-L-serine + 2-Oxoglutarate <=> 3-Phosphonooxypyruvate + L-Glutamate (R04173, EC 2.6.1.52). Catalysed by phosphoserine aminotransferase: Y1U_C1424.
(3) O-Phospho-L-serine => L-Serine. O-Phospho-L-serine + H2O <=> L-Serine + Orthophosphate (R00582, EC 3.1.3.3). Catalysed by phosphoserine phosphatase: Y1U_C1413.

## Citrate cycle, first carbon oxidation, oxaloacetate => 2-oxoglutarate (module M00010, complete in this genome)
(1) Oxaloacetate + Acetyl-CoA => Citrate. Citrate + CoA <=> Acetyl-CoA + H2O + Oxaloacetate (R00351, EC 2.3.3.1, 2.3.3.5). Catalysed by citrate synthase: Y1U_C1183.
(2) Citrate => Isocitrate. Citrate <=> cis-Aconitate + H2O (R01325, EC 4.2.1.3). Catalysed by aconitate hydratase: Y1U_C1184. Then: Isocitrate <=> cis-Aconitate + H2O (R01900, EC 4.2.1.3). Catalysed by aconitate hydratase: Y1U_C1184. Alternatively: Citrate <=> Isocitrate (R01324, EC 4.2.1.3). Catalysed by aconitate hydratase: Y1U_C1184.
(3) Isocitrate => 2-Oxoglutarate. Isocitrate + NADP+ <=> Oxalosuccinate + NADPH + H+ (R01899, EC 1.1.1.42). Catalysed by isocitrate dehydrogenase: Y1U_C1182. Then: Oxalosuccinate <=> 2-Oxoglutarate + CO2 (R00268, EC 1.1.1.42). Catalysed by isocitrate dehydrogenase: Y1U_C1182. Alternatively: Isocitrate + NADP+ <=> 2-Oxoglutarate + CO2 + NADPH + H+ (R00267, EC 1.1.1.42). Catalysed by isocitrate dehydrogenase: Y1U_C1182.

## Proline biosynthesis, glutamate => proline (module M00015, complete in this genome)
(1) L-Glutamate => L-Glutamyl 5-phosphate. ATP + L-Glutamate <=> ADP + L-Glutamyl 5-phosphate (R00239, EC 2.7.2.11). Catalysed by glutamate 5-kinase: Y1U_C1604.
(2) L-Glutamyl 5-phosphate => L-Glutamate 5-semialdehyde. L-Glutamate 5-semialdehyde + Orthophosphate + NADP+ <=> L-Glutamyl 5-phosphate + NADPH + H+ (R03313, EC 1.2.1.41). Catalysed by glutamate-5-semialdehyde dehydrogenase: Y1U_C1603.
(3) L-Glutamate 5-semialdehyde => (S)-1-Pyrroline-5-carboxylate. L-Glutamate 5-semialdehyde <=> (S)-1-Pyrroline-5-carboxylate + H2O (R03314). Non-enzymatic.
(4) (S)-1-Pyrroline-5-carboxylate => L-Proline. L-Proline + NADP+ <=> (S)-1-Pyrroline-5-carboxylate + NADPH + H+ (R01251, EC 1.5.1.2). Catalysed by pyrroline-5-carboxylate reductase: Y1U_C1736.

## Arginine biosynthesis, ornithine => arginine (module M00844, complete in this genome)
(1) Carbamoyl phosphate + L-Ornithine => L-Citrulline. Carbamoyl phosphate + L-Ornithine <=> Orthophosphate + L-Citrulline (R01398, EC 2.1.3.3). Catalysed by ornithine carbamoyltransferase: Y1U_C0578.
(2) L-Citrulline + L-Aspartate => N-(L-Arginino)succinate. ATP + L-Citrulline + L-Aspartate <=> AMP + Diphosphate + N-(L-Arginino)succinate (R01954, EC 6.3.4.5). Catalysed by argininosuccinate synthase: Y1U_C1702.
(3) N-(L-Arginino)succinate => L-Arginine + Fumarate. N-(L-Arginino)succinate <=> Fumarate + L-Arginine (R01086, EC 4.3.2.1). Catalysed by argininosuccinate lyase: Y1U_C1701.

## Cysteine biosynthesis, serine => cysteine (module M00021, complete in this genome)
(1) L-Serine => O-Acetyl-L-serine. L-Serine + Acetyl-CoA <=> O-Acetyl-L-serine + CoA (R00586, EC 2.3.1.30). Catalysed by serine O-acetyltransferase: Y1U_C0076, Y1U_C1014.
(2) O-Acetyl-L-serine + Hydrogen sulfide => L-Cysteine. O-Acetyl-L-serine + Hydrogen sulfide <=> L-Cysteine + Acetate (R00897, EC 2.5.1.47). Catalysed by cysteine synthase: Y1U_C0352, Y1U_C1016.

## Lysine biosynthesis, acetyl-DAP pathway, aspartate => lysine (module M00525, partly present)
(1) L-Aspartate => 4-Phospho-L-aspartate. Reaction R00480 (Y1U_C0363), as in step 1 of module M00017.
(2) 4-Phospho-L-aspartate => L-Aspartate 4-semialdehyde. Reaction R02291 (Y1U_C1213), as in step 2 of module M00017.
(3) L-Aspartate 4-semialdehyde => (2S,4S)-4-Hydroxy-2,3,4,5-tetrahydrodipicolinate. L-Aspartate 4-semialdehyde + Pyruvate <=> (2S,4S)-4-Hydroxy-2,3,4,5-tetrahydrodipicolinate + H2O (R10147, EC 4.3.3.7). Catalysed by 4-hydroxy-tetrahydrodipicolinate synthase: Y1U_C1212.
(4) (2S,4S)-4-Hydroxy-2,3,4,5-tetrahydrodipicolinate => 2,3,4,5-Tetrahydrodipicolinate. 2,3,4,5-Tetrahydrodipicolinate + NAD+ + H2O <=> (2S,4S)-4-Hydroxy-2,3,4,5-tetrahydrodipicolinate + NADH + H+ (R04198, EC 1.17.1.8). Catalysed by 4-hydroxy-tetrahydrodipicolinate reductase: Y1U_C0407. Alternatively: 2,3,4,5-Tetrahydrodipicolinate + NADP+ + H2O <=> (2S,4S)-4-Hydroxy-2,3,4,5-tetrahydrodipicolinate + NADPH + H+ (R04199, EC 1.17.1.8). Catalysed by 4-hydroxy-tetrahydrodipicolinate reductase: Y1U_C0407.
(5) 2,3,4,5-Tetrahydrodipicolinate => N-Acetyl-L-2-amino-6-oxopimelate. Reaction R04364. No gene is listed for this step.
(6) N-Acetyl-L-2-amino-6-oxopimelate => N6-Acetyl-LL-2,6-diaminoheptanedioate. N6-Acetyl-LL-2,6-diaminoheptanedioate + 2-Oxoglutarate <=> N-Acetyl-L-2-amino-6-oxopimelate + L-Glutamate (R04467, EC 2.6.1.-). Catalysed by aminotransferase: Y1U_C0026.
(7) N6-Acetyl-LL-2,6-diaminoheptanedioate => LL-2,6-Diaminoheptanedioate. N6-Acetyl-LL-2,6-diaminoheptanedioate + H2O <=> Acetate + LL-2,6-Diaminoheptanedioate (R02733, EC 3.5.1.47). Catalysed by N-acetyldiaminopimelate deacetylase: Y1U_C1723.
(8) LL-2,6-Diaminoheptanedioate => meso-2,6-Diaminoheptanedioate. Reaction R02735. No gene is listed for this step.
(9) meso-2,6-Diaminoheptanedioate => L-Lysine. meso-2,6-Diaminoheptanedioate <=> L-Lysine + CO2 (R00451, EC 4.1.1.20). Catalysed by diaminopimelate decarboxylase: Y1U_C0241.

## Lysine biosynthesis, succinyl-DAP pathway, aspartate => lysine (module M00016, partly present)
(1) L-Aspartate => 4-Phospho-L-aspartate. Reaction R00480 (Y1U_C0363), as in step 1 of module M00017.
(2) 4-Phospho-L-aspartate => L-Aspartate 4-semialdehyde. Reaction R02291 (Y1U_C1213), as in step 2 of module M00017.
(3) L-Aspartate 4-semialdehyde => (2S,4S)-4-Hydroxy-2,3,4,5-tetrahydrodipicolinate. Reaction R10147 (Y1U_C1212), as in step 3 of module M00525.
(4) (2S,4S)-4-Hydroxy-2,3,4,5-tetrahydrodipicolinate => 2,3,4,5-Tetrahydrodipicolinate. Reaction R04198 (Y1U_C0407), as in step 4 of module M00525. Alternatively: Reaction R04199 (Y1U_C0407), as in step 4 of module M00525.
(5) 2,3,4,5-Tetrahydrodipicolinate => N-Succinyl-2-L-amino-6-oxoheptanedioate. Succinyl-CoA + 2,3,4,5-Tetrahydrodipicolinate + H2O <=> CoA + N-Succinyl-2-L-amino-6-oxoheptanedioate (R04365, EC 2.3.1.117). Catalysed by 2,3,4,5-tetrahydropyridine-2,6-dicarboxylate N-succinyltransferase: Y1U_C1724.
(6) N-Succinyl-2-L-amino-6-oxoheptanedioate => N-Succinyl-LL-2,6-diaminoheptanedioate. N-Succinyl-LL-2,6-diaminoheptanedioate + 2-Oxoglutarate <=> N-Succinyl-2-L-amino-6-oxoheptanedioate + L-Glutamate (R04475, EC 2.6.1.17). Catalysed by acetylornithine/N-succinyldiaminopimelate aminotransferase: Y1U_C0449.
(7) N-Succinyl-LL-2,6-diaminoheptanedioate => LL-2,6-Diaminoheptanedioate. Reaction R02734. No gene is listed for this step.
(8) LL-2,6-Diaminoheptanedioate => meso-2,6-Diaminoheptanedioate. Reaction R02735. No gene is listed for this step.
(9) meso-2,6-Diaminoheptanedioate => L-Lysine. Reaction R00451 (Y1U_C0241), as in step 9 of module M00525.

## Shikimate pathway, phosphoenolpyruvate + erythrose-4P => chorismate (module M00022, partly present)
(1) Phosphoenolpyruvate + D-Erythrose 4-phosphate => 2-Dehydro-3-deoxy-D-arabino-heptonate 7-phosphate. Phosphoenolpyruvate + D-Erythrose 4-phosphate + H2O <=> 2-Dehydro-3-deoxy-D-arabino-heptonate 7-phosphate + Orthophosphate (R01826, EC 2.5.1.54). Catalysed by 3-deoxy-7-phosphoheptulonate synthase: Y1U_C1618, Y1U_C1619.
(2) 2-Dehydro-3-deoxy-D-arabino-heptonate 7-phosphate => 3-Dehydroquinate. 2-Dehydro-3-deoxy-D-arabino-heptonate 7-phosphate <=> 3-Dehydroquinate + Orthophosphate (R03083, EC 4.2.3.4). Catalysed by 3-dehydroquinate synthase: Y1U_C0615.
(3) 3-Dehydroquinate => 3-Dehydroshikimate. 3-Dehydroquinate <=> 3-Dehydroshikimate + H2O (R03084, EC 4.2.1.10). Catalysed by 3-dehydroquinate dehydratase I: Y1U_C0613.
(4) 3-Dehydroshikimate => Shikimate. Reaction R02413. No gene is listed for this step.
(5) Shikimate => Shikimate 3-phosphate. ATP + Shikimate <=> ADP + Shikimate 3-phosphate (R02412, EC 2.7.1.71). Catalysed by shikimate kinase: Y1U_C0621.
(6) Shikimate 3-phosphate => 5-O-(1-Carboxyvinyl)-3-phosphoshikimate. Phosphoenolpyruvate + Shikimate 3-phosphate <=> Orthophosphate + 5-O-(1-Carboxyvinyl)-3-phosphoshikimate (R03460, EC 2.5.1.19). Catalysed by 3-phosphoshikimate 1-carboxyvinyltransferase: Y1U_C0620.
(7) 5-O-(1-Carboxyvinyl)-3-phosphoshikimate => Chorismate. 5-O-(1-Carboxyvinyl)-3-phosphoshikimate <=> Chorismate + Orthophosphate (R01714, EC 4.2.3.5). Catalysed by chorismate synthase: Y1U_C0616.

## Pentose phosphate pathway, non-oxidative phase, fructose-6P => ribose-5P (module M00007, partly present)
(1) D-Fructose 6-phosphate + D-Glyceraldehyde 3-phosphate <=> D-Erythrose 4-phosphate + D-Xylulose 5-phosphate (R01067, EC 2.2.1.1). Catalysed by transketolase: Y1U_C0294.
(2) D-Erythrose 4-phosphate + D-Fructose 6-phosphate <=> Sedoheptulose 7-phosphate + D-Glyceraldehyde 3-phosphate. Reaction R08575. No gene is listed for this step.
(3) Sedoheptulose 7-phosphate + D-Glyceraldehyde 3-phosphate <=> D-Ribose 5-phosphate + D-Xylulose 5-phosphate (R01641, EC 2.2.1.1). Catalysed by transketolase: Y1U_C0294.
(4) D-Xylulose 5-phosphate <=> D-Ribulose 5-phosphate. D-Ribulose 5-phosphate <=> D-Xylulose 5-phosphate (R01529, EC 5.1.3.1). Catalysed by ribulose-phosphate 3-epimerase: Y1U_C1685.
(5) D-Ribulose 5-phosphate <=> D-Ribose 5-phosphate. D-Ribose 5-phosphate <=> D-Ribulose 5-phosphate (R01056, EC 5.3.1.6). Catalysed by ribose 5-phosphate isomerase A: Y1U_C0806.

## Phenylalanine biosynthesis, chorismate => phenylpyruvate => phenylalanine (module M00024, partly present)
(1) Chorismate <=> Prephenate (R01715, EC 5.4.99.5). Catalysed by chorismate mutase: Y1U_C1083.
(2) Prephenate => Phenylpyruvate. Prephenate <=> Phenylpyruvate + H2O + CO2 (R01373, EC 4.2.1.51). Catalysed by prephenate dehydratase: Y1U_C0622.
(3) Phenylpyruvate => L-Phenylalanine. L-Phenylalanine + 2-Oxoglutarate <=> Phenylpyruvate + L-Glutamate (R00694, EC 2.6.1.9). Catalysed by histidinol-phosphate aminotransferase: Y1U_C1142.

## Tyrosine biosynthesis, chorismate => HPP => tyrosine (module M00025, partly present)
(1) Chorismate => Prephenate. Reaction R01715 (Y1U_C1083), as in step 1 of module M00024.
(2) Prephenate => 3-(4-Hydroxyphenyl)pyruvate. Prephenate + NAD+ <=> 3-(4-Hydroxyphenyl)pyruvate + CO2 + NADH + H+ (R01728, EC 1.3.1.12). Catalysed by prephenate dehydrogenase: Y1U_C0617.
(3) 3-(4-Hydroxyphenyl)pyruvate => L-Tyrosine. L-Tyrosine + 2-Oxoglutarate <=> 3-(4-Hydroxyphenyl)pyruvate + L-Glutamate (R00734, EC 2.6.1.9). Catalysed by histidinol-phosphate aminotransferase: Y1U_C1142.

## Isoleucine biosynthesis, pyruvate => 2-oxobutanoate (module M00535, partly present)
(1) Pyruvate => (R)-2-Methylmalate. Reaction R07399. No gene is listed for this step.
(2) (R)-2-Methylmalate => 2-Methylmaleate. (R)-2-Methylmalate <=> 2-Methylmaleate + H2O (R03896, EC 4.2.1.35). Catalysed by 3-isopropylmalate/(R)-2-methylmalate dehydratase large subunit: Y1U_C1104; 3-isopropylmalate/(R)-2-methylmalate dehydratase small subunit: Y1U_C1103.
(3) 2-Methylmaleate => D-erythro-3-Methylmalate. 2-Methylmaleate + H2O <=> D-erythro-3-Methylmalate (R03898, EC 4.2.1.35). Catalysed by 3-isopropylmalate/(R)-2-methylmalate dehydratase large subunit: Y1U_C1104; 3-isopropylmalate/(R)-2-methylmalate dehydratase small subunit: Y1U_C1103.
(4) D-erythro-3-Methylmalate => 2-Oxobutanoate. 2-Oxobutanoate + CO2 + NADH + H+ <=> D-erythro-3-Methylmalate + NAD+ (R00994, EC 1.1.1.85). Catalysed by 3-isopropylmalate dehydrogenase: Y1U_C1105.

## Cysteine biosynthesis, methionine => cysteine (module M00609, partly present)
(1) L-Methionine => S-Adenosyl-L-methionine. Orthophosphate + Diphosphate + S-Adenosyl-L-methionine <=> ATP + L-Methionine + H2O (R00177, EC 2.5.1.6). Catalysed by S-adenosylmethionine synthetase: Y1U_C1074.
(2) S-Adenosyl-L-methionine => S-Adenosyl-L-homocysteine. Reaction R10404. No gene is listed for this step.
(3) S-Adenosyl-L-homocysteine => S-Ribosyl-L-homocysteine. S-Adenosyl-L-homocysteine + H2O <=> S-Ribosyl-L-homocysteine + Adenine (R00194, EC 3.2.2.9). Catalysed by adenosylhomocysteine nucleosidase: Y1U_C0541.
(4) S-Ribosyl-L-homocysteine => L-Homocysteine. S-Ribosyl-L-homocysteine <=> (S)-4,5-Dihydroxypentane-2,3-dione + L-Homocysteine (R01291, EC 4.4.1.21). Catalysed by S-ribosylhomocysteine lyase: Y1U_C0378.
(5) L-Homocysteine => L-Cystathionine. Reaction R10305. No gene is listed for this step.
(6) L-Cystathionine => L-Cysteine. Reaction R01001. No gene is listed for this step.

## Formaldehyde assimilation, ribulose monophosphate pathway (module M00345, partly present)
(1) D-Ribulose 5-phosphate + Formaldehyde <=> D-arabino-Hex-3-ulose 6-phosphate. Reaction R05338. No gene is listed for this step.
(2) D-arabino-Hex-3-ulose 6-phosphate <=> D-Fructose 6-phosphate. Reaction R05339. No gene is listed for this step.
(3) D-Fructose 6-phosphate <=> D-Fructose 1,6-bisphosphate. ATP + D-Fructose 6-phosphate <=> ADP + D-Fructose 1,6-bisphosphate (R00756, EC 2.7.1.11). Catalysed by 6-phosphofructokinase 1: Y1U_C1100.
(4) D-Fructose 1,6-bisphosphate <=> D-Glyceraldehyde 3-phosphate. D-Fructose 1,6-bisphosphate <=> Glycerone phosphate + D-Glyceraldehyde 3-phosphate (R01068, EC 4.1.2.13). Catalysed by fructose-bisphosphate aldolase, class II: Y1U_C1796.

## Further reactions
* L-Threonine => 2-Oxobutanoate. L-Threonine <=> 2-Oxobutanoate + Ammonia (R00996, EC 4.3.1.19). Catalysed by threonine dehydratase: Y1U_C0140.
* O-Phospho-L-homoserine => L-Threonine. O-Phospho-L-homoserine + H2O <=> L-Threonine + Orthophosphate (R01466, EC 4.2.3.1). Catalysed by threonine synthase: Y1U_C1764.
* L-Arogenate => L-Phenylalanine. L-Arogenate <=> L-Phenylalanine + H2O + CO2 (R00691, EC 4.2.1.51). Catalysed by prephenate dehydratase: Y1U_C0622.
* D-Ribose 5-phosphate => 5-Phospho-alpha-D-ribose 1-diphosphate. ATP + D-Ribose 5-phosphate <=> AMP + 5-Phospho-alpha-D-ribose 1-diphosphate (R01049, EC 2.7.6.1). Catalysed by ribose-phosphate pyrophosphokinase: Y1U_C0024, Y1U_C1360.
* 3-Methyl-2-oxobutanoic acid => alpha-Isopropylmalate. alpha-Isopropylmalate + CoA <=> Acetyl-CoA + 3-Methyl-2-oxobutanoic acid + H2O (R01213, EC 2.3.3.13). Catalysed by 2-isopropylmalate synthase: Y1U_C1106.
* alpha-Isopropylmalate => (2R,3S)-3-Isopropylmalate. (2R,3S)-3-Isopropylmalate <=> alpha-Isopropylmalate (R10170, EC 4.2.1.33). Catalysed by 3-isopropylmalate/(R)-2-methylmalate dehydratase large subunit: Y1U_C1104; 3-isopropylmalate/(R)-2-methylmalate dehydratase small subunit: Y1U_C1103.
* (2R,3S)-3-Isopropylmalate => 4-Methyl-2-oxopentanoate. (2R,3S)-3-Isopropylmalate + NAD+ <=> 4-Methyl-2-oxopentanoate + CO2 + NADH + H+ (R10052, EC 1.1.1.85). Catalysed by 3-isopropylmalate dehydrogenase: Y1U_C1105.
* L-Aspartate => L-Asparagine. ATP + L-Aspartate + Ammonia <=> AMP + Diphosphate + L-Asparagine (R00483, EC 6.3.1.1). Catalysed by aspartate--ammonia ligase: Y1U_C0362.
* L-Glutamate => L-Glutamine. ATP + L-Glutamate + Ammonia <=> ADP + Orthophosphate + L-Glutamine (R00253, EC 6.3.1.2). Catalysed by glutamine synthetase: Y1U_C1664.
* Glycine <=> L-Serine. 5,10-Methylenetetrahydrofolate + Glycine + H2O <=> Tetrahydrofolate + L-Serine (R00945, EC 2.1.2.1). Catalysed by glycine hydroxymethyltransferase: Y1U_C0721.
* L-Serine => Pyruvate. L-Serine <=> Pyruvate + Ammonia (R00220, EC 4.3.1.17, 4.3.1.19). Catalysed by L-serine dehydratase: Y1U_C1229; threonine dehydratase: Y1U_C0140.
* 2-Oxoglutarate <=> L-Glutamate. L-Alanine + 2-Oxoglutarate <=> Pyruvate + L-Glutamate (R00258, EC 2.6.1.2). Catalysed by alanine-synthesizing transaminase: Y1U_C1530.
* (S)-1-Pyrroline-5-carboxylate => L-Proline. L-Proline + NAD+ <=> (S)-1-Pyrroline-5-carboxylate + NADH + H+ (R01248, EC 1.5.1.2). Catalysed by pyrroline-5-carboxylate reductase: Y1U_C1736.
* O-Phospho-L-serine => L-Cysteine. O-Phospho-L-serine + Hydrogen sulfide <=> L-Cysteine + Orthophosphate (R07274, EC 2.5.1.47). Catalysed by cysteine synthase: Y1U_C0352, Y1U_C1016.
* L-Histidinol => L-Histidine. L-Histidinol + 2 NAD+ + H2O <=> L-Histidine + 2 NADH + 2 H+ (R01158, EC 1.1.1.23). Catalysed by histidinol dehydrogenase: Y1U_C1139.
* L-Leucine <=> 4-Methyl-2-oxopentanoate. L-Leucine + 2-Oxoglutarate <=> 4-Methyl-2-oxopentanoate + L-Glutamate (R01090, EC 2.6.1.42). Catalysed by branched-chain amino acid aminotransferase: Y1U_C0567.

## Modules complete in this genome
* Valine/isoleucine biosynthesis, pyruvate => valine / 2-oxobutanoate => isoleucine (M00019)
* Serine biosynthesis, glycerate-3P => serine (M00020)
* Cysteine biosynthesis, serine => cysteine (M00021)
* Tryptophan biosynthesis, chorismate => tryptophan (M00023)
* Histidine biosynthesis, PRPP => histidine (M00026)
* Ornithine biosynthesis, glutamate => ornithine (M00028)
* Citrate cycle, first carbon oxidation, oxaloacetate => 2-oxoglutarate (M00010)
* Glycolysis, core module involving three-carbon compounds (M00002)
* PRPP biosynthesis, ribose-5P => PRPP (M00005)
* Proline biosynthesis, glutamate => proline (M00015)
* Methionine biosynthesis, aspartate => homoserine => methionine (M00017)
* Threonine biosynthesis, aspartate => homoserine => threonine (M00018)
* Isoleucine biosynthesis, threonine => 2-oxobutanoate => isoleucine (M00570)
* Leucine biosynthesis, 2-oxoisovalerate => 2-oxoisocaproate (M00432)
* Arginine biosynthesis, ornithine => arginine (M00844)
